Reactions with no subsystem in Escherichia coli str. K-12 substr. MG1655 (part 110 of 165)
Subsystem of Merged_Matrix_Aarash_Sampling (opencobra/cobratoolbox), a genome-scale metabolic model of Escherichia coli str. K-12 substr. MG1655. It holds 21493 reactions and 207 genes.

reaction | equation | compartment | EC | gene rule | PMID
b0170_mRNA_degr1 | Orn_dim + 213 ATP C10H12N5O13P3 + b0170_mRNA_2 + degradosome + 213 H2O ⇌ 213 ADP C10H12N5O10P2 + b0170_mRNA_2_degr + 213 H+ + 213 Phosphate | several | - | - | -
b0170_mRNA_degr2 | b0170_mRNA_2_degr + 851 H2O → Orn_dim_inact + 247 AMP C10H12N5O7P + 186 CMP C9H12N3O8P + degradosome_inact + 239 GMP C10H12N5O8P + 851 H+ + 180 UMP C9H11N2O9P | several | - | - | -
b0171_mRNA_degr1 | Orn_dim + 181 ATP C10H12N5O13P3 + b0171_mRNA_2 + degradosome + 181 H2O ⇌ 181 ADP C10H12N5O10P2 + b0171_mRNA_2_degr + 181 H+ + 181 Phosphate | several | - | - | -
b0171_mRNA_degr2 | b0171_mRNA_2_degr + 725 H2O → Orn_dim_inact + 176 AMP C10H12N5O7P + ATP C10H12N5O13P3 + 169 CMP C9H12N3O8P + degradosome_inact + 214 GMP C10H12N5O8P + 725 H+ + 166 UMP C9H11N2O9P | several | - | - | -
b0172_mRNA_degr1 | Orn_dim + 139 ATP C10H12N5O13P3 + b0172_mRNA_2 + degradosome + 139 H2O ⇌ 139 ADP C10H12N5O10P2 + b0172_mRNA_2_degr + 139 H+ + 139 Phosphate | several | - | - | -
b0172_mRNA_degr2 | b0172_mRNA_2_degr + 557 H2O → Orn_dim_inact + 163 AMP C10H12N5O7P + 130 CMP C9H12N3O8P + degradosome_inact + 153 GMP C10H12N5O8P + GTP C10H12N5O14P3 + 557 H+ + 111 UMP C9H11N2O9P | several | - | - | -
b0188_mRNA_degr1 | Orn_dim + 324 ATP C10H12N5O13P3 + b0188_mRNA_2 + degradosome + 324 H2O ⇌ 324 ADP C10H12N5O10P2 + b0188_mRNA_2_degr + 324 H+ + 324 Phosphate | several | - | - | -
b0188_mRNA_degr2 | b0188_mRNA_2_degr + 1298 H2O → Orn_dim_inact + 264 AMP C10H12N5O7P + ATP C10H12N5O13P3 + 337 CMP C9H12N3O8P + degradosome_inact + 417 GMP C10H12N5O8P + 1298 H+ + 280 UMP C9H11N2O9P | several | - | - | -
b0194_mRNA_degr1 | Orn_dim + 429 ATP C10H12N5O13P3 + b0194_mRNA_2 + degradosome + 429 H2O ⇌ 429 ADP C10H12N5O10P2 + b0194_mRNA_2_degr + 429 H+ + 429 Phosphate | several | - | - | -
b0194_mRNA_degr2 | b0194_mRNA_2_degr + 1718 H2O → Orn_dim_inact + 411 AMP C10H12N5O7P + ATP C10H12N5O13P3 + 443 CMP C9H12N3O8P + degradosome_inact + 494 GMP C10H12N5O8P + 1718 H+ + 370 UMP C9H11N2O9P | several | - | - | -
b0242_mRNA_degr1 | Orn_dim + 276 ATP C10H12N5O13P3 + b0242_mRNA_2 + degradosome + 276 H2O ⇌ 276 ADP C10H12N5O10P2 + b0242_mRNA_2_degr + 276 H+ + 276 Phosphate | several | - | - | -
b0242_mRNA_degr2 | b0242_mRNA_2_degr + 1103 H2O → Orn_dim_inact + 242 AMP C10H12N5O7P + ATP C10H12N5O13P3 + 295 CMP C9H12N3O8P + degradosome_inact + 326 GMP C10H12N5O8P + 1103 H+ + 240 UMP C9H11N2O9P | several | - | - | -
b0243_mRNA_degr1 | Orn_dim + 313 ATP C10H12N5O13P3 + b0243_mRNA_2 + degradosome + 313 H2O ⇌ 313 ADP C10H12N5O10P2 + b0243_mRNA_2_degr + 313 H+ + 313 Phosphate | several | - | - | -
b0243_mRNA_degr2 | b0243_mRNA_2_degr + 1253 H2O → Orn_dim_inact + 306 AMP C10H12N5O7P + 315 CMP C9H12N3O8P + degradosome_inact + 366 GMP C10H12N5O8P + 1253 H+ + 267 UMP C9H11N2O9P | several | - | - | -
b0273_mRNA_degr1 | Orn_dim + 251 ATP C10H12N5O13P3 + b0273_mRNA_2 + degradosome + 251 H2O ⇌ 251 ADP C10H12N5O10P2 + b0273_mRNA_2_degr + 251 H+ + 251 Phosphate | several | - | - | -
b0273_mRNA_degr2 | b0273_mRNA_2_degr + 1004 H2O → Orn_dim_inact + 230 AMP C10H12N5O7P + ATP C10H12N5O13P3 + 256 CMP C9H12N3O8P + degradosome_inact + 335 GMP C10H12N5O8P + 1004 H+ + 183 UMP C9H11N2O9P | several | - | - | -
b0323_mRNA_degr1 | Orn_dim + 237 ATP C10H12N5O13P3 + b0323_mRNA_2 + degradosome + 237 H2O ⇌ 237 ADP C10H12N5O10P2 + b0323_mRNA_2_degr + 237 H+ + 237 Phosphate | several | - | - | -
b0323_mRNA_degr2 | b0323_mRNA_2_degr + 950 H2O → Orn_dim_inact + 226 AMP C10H12N5O7P + ATP C10H12N5O13P3 + 252 CMP C9H12N3O8P + degradosome_inact + 282 GMP C10H12N5O8P + 950 H+ + 190 UMP C9H11N2O9P | several | - | - | -
b0324_mRNA_degr1 | Orn_dim + 345 ATP C10H12N5O13P3 + b0324_mRNA_2 + degradosome + 345 H2O ⇌ 345 ADP C10H12N5O10P2 + b0324_mRNA_2_degr + 345 H+ + 345 Phosphate | several | - | - | -
b0324_mRNA_degr2 | b0324_mRNA_2_degr + 1382 H2O → Orn_dim_inact + 337 AMP C10H12N5O7P + 386 CMP C9H12N3O8P + degradosome_inact + 392 GMP C10H12N5O8P + 1382 H+ + 268 UMP C9H11N2O9P | several | - | - | -
b0339_mRNA_degr1 | Orn_dim + 165 ATP C10H12N5O13P3 + b0339_mRNA_2 + degradosome + 165 H2O ⇌ 165 ADP C10H12N5O10P2 + b0339_mRNA_2_degr + 165 H+ + 165 Phosphate | several | - | - | -
b0339_mRNA_degr2 | b0339_mRNA_2_degr + 659 H2O → Orn_dim_inact + 125 AMP C10H12N5O7P + 194 CMP C9H12N3O8P + degradosome_inact + 183 GMP C10H12N5O8P + GTP C10H12N5O14P3 + 659 H+ + 157 UMP C9H11N2O9P | several | - | - | -
b0340_mRNA_degr1 | Orn_dim + 117 ATP C10H12N5O13P3 + b0340_mRNA_2 + degradosome + 117 H2O ⇌ 117 ADP C10H12N5O10P2 + b0340_mRNA_2_degr + 117 H+ + 117 Phosphate | several | - | - | -
b0340_mRNA_degr2 | b0340_mRNA_2_degr + 470 H2O → Orn_dim_inact + 114 AMP C10H12N5O7P + 118 CMP C9H12N3O8P + degradosome_inact + 120 GMP C10H12N5O8P + 470 H+ + 119 UMP C9H11N2O9P | several | - | - | -
b0341_mRNA_degr1 | Orn_dim + 288 ATP C10H12N5O13P3 + b0341_mRNA_2 + degradosome + 288 H2O ⇌ 288 ADP C10H12N5O10P2 + b0341_mRNA_2_degr + 288 H+ + 288 Phosphate | several | - | - | -
b0341_mRNA_degr2 | b0341_mRNA_2_degr + 1154 H2O → Orn_dim_inact + 173 AMP C10H12N5O7P + 304 CMP C9H12N3O8P + degradosome_inact + 374 GMP C10H12N5O8P + 1154 H+ + 304 UMP C9H11N2O9P | several | - | - | -
RNase_E_TETRAM | 4 Rne_mono + 2 zn2 ⇌ RNase_E_tetra | several | - | - | -
b3171_v1_trimming_cplx | RNase_E_tetra + RNase_Gen + RNase_P_cplx + b3171_v1_RNA_pre ⇌ b3171_v1_RNA_cut_cplx | several | - | - | -
b3171_v1_trimming | b3171_v1_RNA_cut_cplx + H2O → RNase_E_tetra_inact + RNase_Gen_inact + RNase_P_cplx_inact + b3171_v1_RNA + H+ + Diphosphate | several | - | - | -
b3171_v2_trimming_cplx | RNase_E_tetra + RNase_Gen + RNase_P_cplx + b3171_v2_RNA_pre ⇌ b3171_v2_RNA_cut_cplx | several | - | - | -
b3171_v2_trimming | b3171_v2_RNA_cut_cplx + H2O → RNase_E_tetra_inact + RNase_Gen_inact + RNase_P_cplx_inact + b3171_v2_RNA + H+ + Diphosphate | several | - | - | -
b3171_v4_trimming_cplx | RNase_E_tetra + RNase_Gen + RNase_P_cplx + b3171_v4_RNA_pre ⇌ b3171_v4_RNA_cut_cplx | several | - | - | -
b3171_v4_trimming | b3171_v4_RNA_cut_cplx + H2O → RNase_E_tetra_inact + RNase_Gen_inact + RNase_P_cplx_inact + b3171_v4_RNA + H+ + Diphosphate | several | - | - | -
rrfA_RENAME | b3855_RNA → rrfA | several | - | - | -
5S_rRNA_FORM1 | rrfA → 5S_rRNA | several | - | - | -
cis/transGroES_CONV | cisGroES_hepta ⇌ transGroES_hepta | several | - | - | -
b0015_fold_GroEL/ES_1 | GroEL.(7)ADP.cisGroES + 7 ATP C10H12N5O13P3 + b0015_m_Zn + transGroES_hepta → 7 ADP C10H12N5O10P2 + b0015_m_GroEL.(7)ATP.transGroES + cisGroES_hepta | several | - | - | -
b0015_fold_GroEL/ES_2 | b0015_m_GroEL.(7)ATP.transGroES + 7 H2O → DnaJ_GroEL.(7)ADP.transGroES + 7 H+ + 7 Phosphate | several | - | - | -
b0015_fold_GroEL/ES_3 | DnaJ_GroEL.(7)ADP.transGroES → DnaJ_mono + GroEL.(7)ADP.transGroES | several | - | - | -
b1719_fold_GroEL/ES_1 | GroEL.(7)ADP.cisGroES + 7 ATP C10H12N5O13P3 + b1719_m_Zn + transGroES_hepta → 7 ADP C10H12N5O10P2 + b1719_m_GroEL.(7)ATP.transGroES + cisGroES_hepta | several | - | - | -
b1719_fold_GroEL/ES_2 | b1719_m_GroEL.(7)ATP.transGroES + 7 H2O → ThrS_GroEL.(7)ADP.transGroES + 7 H+ + 7 Phosphate | several | - | - | -
b1719_fold_GroEL/ES_3 | ThrS_GroEL.(7)ADP.transGroES → GroEL.(7)ADP.transGroES + ThrS_mono | several | - | - | -
b2779_fold_GroEL/ES_1 | GroEL.(7)ADP.cisGroES + 7 ATP C10H12N5O13P3 + b2779_m_Mg + transGroES_hepta → 7 ADP C10H12N5O10P2 + b2779_m_GroEL.(7)ATP.transGroES + cisGroES_hepta | several | - | - | -
b2779_fold_GroEL/ES_2 | b2779_m_GroEL.(7)ATP.transGroES + 7 H2O → Eno_GroEL.(7)ADP.transGroES + 7 H+ + 7 Phosphate | several | - | - | -
b2779_fold_GroEL/ES_3 | Eno_GroEL.(7)ADP.transGroES → Eno_mono + GroEL.(7)ADP.transGroES | several | - | - | -
b3987_fold_GroEL/ES_1 | GroEL.(7)ADP.cisGroES + 7 ATP C10H12N5O13P3 + b3987_m_Zn + transGroES_hepta → 7 ADP C10H12N5O10P2 + b3987_m_GroEL.(7)ATP.transGroES + cisGroES_hepta | several | - | - | -
b3987_fold_GroEL/ES_2 | b3987_m_GroEL.(7)ATP.transGroES + 7 H2O → RpoB_GroEL.(7)ADP.transGroES + 7 H+ + 7 Phosphate | several | - | - | -
b3987_fold_GroEL/ES_3 | RpoB_GroEL.(7)ADP.transGroES → GroEL.(7)ADP.transGroES + RpoB_mono | several | - | - | -
b3988_fold_GroEL/ES_1 | GroEL.(7)ADP.cisGroES + 7 ATP C10H12N5O13P3 + b3988_m_Mg + transGroES_hepta → 7 ADP C10H12N5O10P2 + b3988_m_GroEL.(7)ATP.transGroES + cisGroES_hepta | several | - | - | -
b3988_fold_GroEL/ES_2 | b3988_m_GroEL.(7)ATP.transGroES + 7 H2O → RpoC_GroEL.(7)ADP.transGroES + 7 H+ + 7 Phosphate | several | - | - | -
b3988_fold_GroEL/ES_3 | RpoC_GroEL.(7)ADP.transGroES → GroEL.(7)ADP.transGroES + RpoC_mono | several | - | - | -
TC_leu1 | EF-Tu.GTP + leu1_tRNA_leu → EF-Tu.GTP.leu1-tRNA | several | - | - | -
TC_ile1 | EF-Tu.GTP + ile1_tRNA_ile → EF-Tu.GTP.ile1-tRNA | several | - | - | -
TC_gln1 | EF-Tu.GTP + gln1_tRNA_gln → EF-Tu.GTP.gln1-tRNA | several | - | - | -
TC_arg1 | EF-Tu.GTP + arg1_tRNA_ala → EF-Tu.GTP.arg1-tRNA | several | - | - | -
DU_23S_2449_RECYCL | DU_23S_2449_inact → DU_23S_2449 | several | - | - | -
Era_DIM | 2 Era_mono + 2 GTP C10H12N5O14P3 → Era_dim.GTP | several | - | - | -
GroL_hepta_FORM | 7 GroL_mono ⇌ GroL_hepta | several | - | - | -
GroL_(14)_FORM | 2 GroL_hepta ⇌ GroL_(14) | several | - | - | -
GroS_hepta_FORM | 7 GroS_mono ⇌ GroS_hepta | several | - | - | -
cisGroES_FORM | GroS_hepta → cisGroES_hepta | several | - | - | -
transGroES_FORM | GroS_hepta → transGroES_hepta | several | - | - | -
IF1_RENAME | InfA_mono → IF1 | several | - | - | -
IscA_TETRA | 4 IscA_mono → IscA_tetra | several | - | - | -
MeST_S12_RECYCL | MeST_S12_inact → MeST_S12 | several | - | - | -
MeT_EF-TU_RECYCL | MeT_EF-TU_inact → MeT_EF-TU | several | - | - | -
MeT_L16_RECYCL | MeT_L16_inact → MeT_L16 | several | - | - | -
RP_L16_FORM1 | MeT_L16 + RplP_mono + amet → MeT_rpL16_cplx | several | - | - | -
MeT_L33_RECYCL | MeT_L33_inact → MeT_L33 | several | - | - | -
RP_L33_FORM1 | MeT_L33 + RpmG_mono + amet → MeT_rpL33_cplx | several | - | - | -
MeT_L7/L12_RECYCL | MeT_L7/L12_inact → MeT_L7/L12 | several | - | - | -
RP_L7_FORM3 | MeT_L7/L12 + RplL_mono + amet ⇌ MeT_L7/L12_rpL12_cplx | several | - | - | -
MeT_S11_RECYCL | MeT_S11_inact → MeT_S11 | several | - | - | -
RP_S11_FORM1 | MeT_S11 + RpsK_mono + amet → MeT_rpS11_cplx | several | - | - | -
QueF_DIM | 2 QueF_mono ⇌ QueF_dim | several | - | - | -
pre_Q1_FORMa | QueF_dim + 3 H+ + 2 NADPH + pre_Q0 ⇌ pre_Q1_QueF_dim_cplx | several | - | - | -
pre_Q1_FORMb | pre_Q1_QueF_dim_cplx → QueF_dim_inact + 2 NADP+ + pre_Q1 | several | - | - | -
QueF_dim_RECYCL | QueF_dim_inact → QueF_dim | several | - | - | -
RNase_Gen_FORMc | RNase_PH → RNase_Gen | several | - | - | -
RP_L15_FORM | RplO_mono + spmd → RplO_mono_spmd | several | - | - | -
RP_L17_FORM | RplQ_mono + spmd → RplQ_mono_spmd | several | - | - | -
RP_L18_FORM | RplR_mono + spmd → RplR_mono_spmd | several | - | - | -
RP_L2_FORM | RplB_mono + spmd → RplB_mono_spmd | several | - | - | -
RP_L6_FORM | RplF_mono + spmd → RplF_mono_spmd | several | - | - | -
RP_S3_FORM | RpsC_mono + spmd → RpsC_mono_spmd | several | - | - | -
RP_S4_FORM | RpsD_mono + spmd → RpsD_mono_spmd | several | - | - | -
RimI_mono_RECYCL | RimI_mono_inact → RimI_mono | several | - | - | -
RimJ_mono_RECYCL | RimJ_mono_inact → RimJ_mono | several | - | - | -
RimL_mono_RECYCL | RimL_mono_inact → RimL_mono | several | - | - | -
TU0-14225_cleavage | TU0-14225_mRNA_cleav_cplx + 21 H2O → RNase_III_dim_inact + 7 AMP C10H12N5O7P + b4389_v1_mRNA + b4390_mRNA + CMP C9H12N3O8P + 8 GMP C10H12N5O8P + 21 H+ + 4 UMP C9H11N2O9P | several | - | - | -
b4389_v1_mRNA_CONV | b4389_v1_mRNA → b4389_mRNA_1 | several | - | - | -
TU00028_cleavage | TU00028_mRNA_cleav_cplx + 12 H2O → RNase_III_dim_inact + 2 AMP C10H12N5O7P + b3868_v1_mRNA + b3869_v1_mRNA + CMP C9H12N3O8P + 4 GMP C10H12N5O8P + 12 H+ + 4 UMP C9H11N2O9P | several | - | - | -
b3868_v1_mRNA_CONV | b3868_v1_mRNA → b3868_mRNA_1 | several | - | - | -
tl_ini_b3868_13_rib | b3868_mRNA_1 + 13 fmet_tRNA_met + 13 H2O + 13 rib_30_ini + 13 rib_50 → 13 IF1_inact + 13 IF2-GDP + 13 IF3_inact + 13 H+ + 13 Phosphate + rib_ini_b3868_13 | several | - | - | -
tl_ini_b3868_1_rib | b3868_mRNA_1 + fmet_tRNA_met + H2O + rib_30_ini + rib_50 → IF1_inact + IF2-GDP + IF3_inact + H+ + Phosphate + rib_ini_b3868_1 | several | - | - | -
tl_ini_b3868_27_rib | b3868_mRNA_1 + 27 fmet_tRNA_met + 27 H2O + 27 rib_30_ini + 27 rib_50 → 27 IF1_inact + 27 IF2-GDP + 27 IF3_inact + 27 H+ + 27 Phosphate + rib_ini_b3868_27 | several | - | - | -
b3869_v1_mRNA_CONV | b3869_v1_mRNA → b3869_mRNA_1 | several | - | - | -
tl_ini_b3869_10_rib | b3869_mRNA_1 + 10 fmet_tRNA_met + 10 H2O + 10 rib_30_ini + 10 rib_50 → 10 IF1_inact + 10 IF2-GDP + 10 IF3_inact + 10 H+ + 10 Phosphate + rib_ini_b3869_10 | several | - | - | -
tl_ini_b3869_1_rib | b3869_mRNA_1 + fmet_tRNA_met + H2O + rib_30_ini + rib_50 → IF1_inact + IF2-GDP + IF3_inact + H+ + Phosphate + rib_ini_b3869_1 | several | - | - | -
tl_ini_b3869_20_rib | b3869_mRNA_1 + 20 fmet_tRNA_met + 20 H2O + 20 rib_30_ini + 20 rib_50 → 20 IF1_inact + 20 IF2-GDP + 20 IF3_inact + 20 H+ + 20 Phosphate + rib_ini_b3869_20 | several | - | - | -
b0014_fold_GroEL/ES_2 | b0014_m_GroEL.(7)ATP.transGroES + 7 H2O → DnaK_GroEL.(7)ADP.transGroES + 7 H+ + 7 Phosphate | several | - | - | -
b0014_fold_GroEL/ES_3 | DnaK_GroEL.(7)ADP.transGroES → DnaK_mono + GroEL.(7)ADP.transGroES | several | - | - | -
b0026_fold_spon | b0026_m_Zn → IleS_mono | several | - | - | -
b0053_maturation2 | b0053_def_cplx + 9 H2O → Def_mono_inact + ala-L + asn-L + b0053 [mitochondrion] + for + ile-L + leu-L + lys-L + ser-L + tyr-L + val-L | several | - | - | -
Def_mono_RECYCL | Def_mono_inact → Def_mono | several | - | - | -
b0114_fold_GroEL/ES_2 | b0114_m_GroEL.(7)ATP.transGroES + 7 H2O → AceE_GroEL.(7)ADP.transGroES + 7 H+ + 7 Phosphate | several | - | - | -
b0114_fold_GroEL/ES_3 | AceE_GroEL.(7)ADP.transGroES → AceE_mono + GroEL.(7)ADP.transGroES | several | - | - | -
b0115_fold_GroEL/ES_2 | b0115_m_GroEL.(7)ATP.transGroES + 7 H2O → AceF_GroEL.(7)ADP.transGroES + 7 H+ + 7 Phosphate | several | - | - | -
b0115_fold_GroEL/ES_3 | AceF_GroEL.(7)ADP.transGroES → AceF_mono + GroEL.(7)ADP.transGroES | several | - | - | -
b0116_fold_GroEL/ES_2 | b0116_m_GroEL.(7)ATP.transGroES + 7 H2O → Lpd_GroEL.(7)ADP.transGroES + 7 H+ + 7 Phosphate | several | - | - | -
b0116_fold_GroEL/ES_3 | Lpd_GroEL.(7)ADP.transGroES → GroEL.(7)ADP.transGroES + Lpd_mono | several | - | - | -
b0144_fold_GroEL/ES_2 | b0144_m_GroEL.(7)ATP.transGroES + 7 H2O → YadB_GroEL.(7)ADP.transGroES + 7 H+ + 7 Phosphate | several | - | - | -
b0144_fold_GroEL/ES_3 | YadB_GroEL.(7)ADP.transGroES → GroEL.(7)ADP.transGroES + YadB_mono | several | - | - | -
b0144_maturation2 | b0144_def_map_cplx + 12 H2O → Def_mono_inact + Map_mono_inact + b0144 [mitochondrion] + for + glu-L + 2 leu-L + lys-L + 2 met-L + 2 phe-L + 2 pro-L + tyr-L | several | - | - | -
Map_mono_RECYCL | Map_mono_inact → Map_mono | several | - | - | -
b0167_fold_GroEL/ES_2 | b0167_m_GroEL.(7)ATP.transGroES + 7 H2O → GlnD_GroEL.(7)ADP.transGroES + 7 H+ + 7 Phosphate | several | - | - | -
b0167_fold_GroEL/ES_3 | GlnD_GroEL.(7)ADP.transGroES → GlnD_mono + GroEL.(7)ADP.transGroES | several | - | - | -
b0168_fold_spon | b0168_m_Fe → Map_mono | several | - | - | -
b0170_fold_GroEL/ES_2 | b0170_m_GroEL.(7)ATP.transGroES + 7 H2O → Tsf_GroEL.(7)ADP.transGroES + 7 H+ + 7 Phosphate | several | - | - | -
b0170_fold_GroEL/ES_3 | Tsf_GroEL.(7)ADP.transGroES → GroEL.(7)ADP.transGroES + Tsf_mono | several | - | - | -
b0172_fold_GroEL/ES_2 | b0172_m_GroEL.(7)ATP.transGroES + 7 H2O → Rrf_GroEL.(7)ADP.transGroES + 7 H+ + 7 Phosphate | several | - | - | -
b0172_fold_GroEL/ES_3 | Rrf_GroEL.(7)ADP.transGroES → GroEL.(7)ADP.transGroES + Rrf_mono | several | - | - | -
tl_term_b0115_18_rib_RF2_1 | 18 RF2_mono + 18 RF3_mono.GDP + 18 Rrf_mono + rib_70_elo2_b0115_18_cplx ⇌ tl_term_b0115_18_rib_cplx2 | several | - | - | -
tl_term_b0115_18_rib_RF2_2 | 18 GTP C10H12N5O14P3 + 36 H2O + tl_term_b0115_18_rib_cplx2 → 18 EF-G.GDP + 18 EF-Tu.GDP + 18 RF2_mono_inact + 18 RF3_mono.GDP_inact + 18 Rrf_mono_inact + 18 b0115 [aa] + b0115_mRNA_2 + 18 GDP C10H12N5O11P2 + 54 H+ + 18 met1_tRNA + 54 Phosphate + 18 rib_70 | several | - | - | -
tl_term_b0115_1_rib1 | RF1_mono + RF3_mono.GDP + Rrf_mono + rib_70_elo2_b0115_1_cplx ⇌ tl_term_b0115_1_rib_cplx | several | - | - | -
tl_term_b0115_1_rib2 | GTP C10H12N5O14P3 + 2 H2O + tl_term_b0115_1_rib_cplx → EF-G.GDP + EF-Tu.GDP + RF1_mono_inact + RF3_mono.GDP_inact + Rrf_mono_inact + b0115 [aa] + b0115_mRNA_2 + GDP C10H12N5O11P2 + 3 H+ + met1_tRNA + 3 Phosphate + rib_70 | several | - | - | -
tl_term_b0115_1_rib_RF2_1 | RF2_mono + RF3_mono.GDP + Rrf_mono + rib_70_elo2_b0115_1_cplx ⇌ tl_term_b0115_1_rib_cplx2 | several | - | - | -
tl_term_b0115_1_rib_RF2_2 | GTP C10H12N5O14P3 + 2 H2O + tl_term_b0115_1_rib_cplx2 → EF-G.GDP + EF-Tu.GDP + RF2_mono_inact + RF3_mono.GDP_inact + Rrf_mono_inact + b0115 [aa] + b0115_mRNA_2 + GDP C10H12N5O11P2 + 3 H+ + met1_tRNA + 3 Phosphate + rib_70 | several | - | - | -
tl_term_b0115_37_rib1 | 37 RF1_mono + 37 RF3_mono.GDP + 37 Rrf_mono + rib_70_elo2_b0115_37_cplx ⇌ tl_term_b0115_37_rib_cplx | several | - | - | -
tl_term_b0115_37_rib2 | 37 GTP C10H12N5O14P3 + 74 H2O + tl_term_b0115_37_rib_cplx → 37 EF-G.GDP + 37 EF-Tu.GDP + 37 RF1_mono_inact + 37 RF3_mono.GDP_inact + 37 Rrf_mono_inact + 37 b0115 [aa] + b0115_mRNA_2 + 37 GDP C10H12N5O11P2 + 111 H+ + 37 met1_tRNA + 111 Phosphate + 37 rib_70 | several | - | - | -
tl_term_b0115_37_rib_RF2_1 | 37 RF2_mono + 37 RF3_mono.GDP + 37 Rrf_mono + rib_70_elo2_b0115_37_cplx ⇌ tl_term_b0115_37_rib_cplx2 | several | - | - | -
tl_term_b0115_37_rib_RF2_2 | 37 GTP C10H12N5O14P3 + 74 H2O + tl_term_b0115_37_rib_cplx2 → 37 EF-G.GDP + 37 EF-Tu.GDP + 37 RF2_mono_inact + 37 RF3_mono.GDP_inact + 37 Rrf_mono_inact + 37 b0115 [aa] + b0115_mRNA_2 + 37 GDP C10H12N5O11P2 + 111 H+ + 37 met1_tRNA + 111 Phosphate + 37 rib_70 | several | - | - | -
tl_term_b0116_13_rib1 | 13 RF1_mono + 13 RF3_mono.GDP + 13 Rrf_mono + rib_70_elo2_b0116_13_cplx ⇌ tl_term_b0116_13_rib_cplx | several | - | - | -
tl_term_b0116_13_rib2 | 13 GTP C10H12N5O14P3 + 26 H2O + tl_term_b0116_13_rib_cplx → 13 EF-G.GDP + 13 EF-Tu.GDP + 13 RF1_mono_inact + 13 RF3_mono.GDP_inact + 13 Rrf_mono_inact + 13 b0116 [aa] + b0116_mRNA_2 + 13 GDP C10H12N5O11P2 + 39 H+ + 13 lys1_tRNA + 39 Phosphate + 13 rib_70 | several | - | - | -
b0116_CONV2 | b0116_mRNA_2 → b0116_mRNA_1 | several | - | - | -
tl_ini_b0116_13_rib | b0116_mRNA_1 + 13 fmet_tRNA_met + 13 H2O + 13 rib_30_ini + 13 rib_50 → 13 IF1_inact + 13 IF2-GDP + 13 IF3_inact + 13 H+ + 13 Phosphate + rib_ini_b0116_13 | several | - | - | -
tl_ini_b0116_1_rib | b0116_mRNA_1 + fmet_tRNA_met + H2O + rib_30_ini + rib_50 → IF1_inact + IF2-GDP + IF3_inact + H+ + Phosphate + rib_ini_b0116_1 | several | - | - | -
tl_ini_b0116_27_rib | b0116_mRNA_1 + 27 fmet_tRNA_met + 27 H2O + 27 rib_30_ini + 27 rib_50 → 27 IF1_inact + 27 IF2-GDP + 27 IF3_inact + 27 H+ + 27 Phosphate + rib_ini_b0116_27 | several | - | - | -
tl_term_b0116_13_rib_RF2_1 | 13 RF2_mono + 13 RF3_mono.GDP + 13 Rrf_mono + rib_70_elo2_b0116_13_cplx ⇌ tl_term_b0116_13_rib_cplx2 | several | - | - | -
tl_term_b0116_13_rib_RF2_2 | 13 GTP C10H12N5O14P3 + 26 H2O + tl_term_b0116_13_rib_cplx2 → 13 EF-G.GDP + 13 EF-Tu.GDP + 13 RF2_mono_inact + 13 RF3_mono.GDP_inact + 13 Rrf_mono_inact + 13 b0116 [aa] + b0116_mRNA_2 + 13 GDP C10H12N5O11P2 + 39 H+ + 13 lys1_tRNA + 39 Phosphate + 13 rib_70 | several | - | - | -
tl_term_b0116_1_rib1 | RF1_mono + RF3_mono.GDP + Rrf_mono + rib_70_elo2_b0116_1_cplx ⇌ tl_term_b0116_1_rib_cplx | several | - | - | -
tl_term_b0116_1_rib2 | GTP C10H12N5O14P3 + 2 H2O + tl_term_b0116_1_rib_cplx → EF-G.GDP + EF-Tu.GDP + RF1_mono_inact + RF3_mono.GDP_inact + Rrf_mono_inact + b0116 [aa] + b0116_mRNA_2 + GDP C10H12N5O11P2 + 3 H+ + lys1_tRNA + 3 Phosphate + rib_70 | several | - | - | -
tl_term_b0116_1_rib_RF2_1 | RF2_mono + RF3_mono.GDP + Rrf_mono + rib_70_elo2_b0116_1_cplx ⇌ tl_term_b0116_1_rib_cplx2 | several | - | - | -
tl_term_b0116_1_rib_RF2_2 | GTP C10H12N5O14P3 + 2 H2O + tl_term_b0116_1_rib_cplx2 → EF-G.GDP + EF-Tu.GDP + RF2_mono_inact + RF3_mono.GDP_inact + Rrf_mono_inact + b0116 [aa] + b0116_mRNA_2 + GDP C10H12N5O11P2 + 3 H+ + lys1_tRNA + 3 Phosphate + rib_70 | several | - | - | -
tl_term_b0116_27_rib1 | 27 RF1_mono + 27 RF3_mono.GDP + 27 Rrf_mono + rib_70_elo2_b0116_27_cplx ⇌ tl_term_b0116_27_rib_cplx | several | - | - | -
tl_term_b0116_27_rib2 | 27 GTP C10H12N5O14P3 + 54 H2O + tl_term_b0116_27_rib_cplx → 27 EF-G.GDP + 27 EF-Tu.GDP + 27 RF1_mono_inact + 27 RF3_mono.GDP_inact + 27 Rrf_mono_inact + 27 b0116 [aa] + b0116_mRNA_2 + 27 GDP C10H12N5O11P2 + 81 H+ + 27 lys1_tRNA + 81 Phosphate + 27 rib_70 | several | - | - | -
tl_term_b0116_27_rib_RF2_1 | 27 RF2_mono + 27 RF3_mono.GDP + 27 Rrf_mono + rib_70_elo2_b0116_27_cplx ⇌ tl_term_b0116_27_rib_cplx2 | several | - | - | -
tl_term_b0116_27_rib_RF2_2 | 27 GTP C10H12N5O14P3 + 54 H2O + tl_term_b0116_27_rib_cplx2 → 27 EF-G.GDP + 27 EF-Tu.GDP + 27 RF2_mono_inact + 27 RF3_mono.GDP_inact + 27 Rrf_mono_inact + 27 b0116 [aa] + b0116_mRNA_2 + 27 GDP C10H12N5O11P2 + 81 H+ + 27 lys1_tRNA + 81 Phosphate + 27 rib_70 | several | - | - | -
tl_term_b0118_1_rib1 | RF1_mono + RF3_mono.GDP + Rrf_mono + rib_70_elo2_b0118_1_cplx ⇌ tl_term_b0118_1_rib_cplx | several | - | - | -
tl_term_b0118_1_rib2 | GTP C10H12N5O14P3 + 2 H2O + tl_term_b0118_1_rib_cplx → EF-G.GDP + EF-Tu.GDP + RF1_mono_inact + RF3_mono.GDP_inact + Rrf_mono_inact + b0118 [aa] + b0118_mRNA_2 + GDP C10H12N5O11P2 + 3 H+ + 3 Phosphate + rib_70 + val3_tRNA | several | - | - | -
b0118_CONV2 | b0118_mRNA_2 → b0118_mRNA_1 | several | - | - | -
tl_ini_b0118_1_rib | b0118_mRNA_1 + fmet_tRNA_met + H2O + rib_30_ini + rib_50 → IF1_inact + IF2-GDP + IF3_inact + H+ + Phosphate + rib_ini_b0118_1 | several | - | - | -
tl_ini_b0118_25_rib | b0118_mRNA_1 + 25 fmet_tRNA_met + 25 H2O + 25 rib_30_ini + 25 rib_50 → 25 IF1_inact + 25 IF2-GDP + 25 IF3_inact + 25 H+ + 25 Phosphate + rib_ini_b0118_25 | several | - | - | -
tl_ini_b0118_50_rib | b0118_mRNA_1 + 50 fmet_tRNA_met + 50 H2O + 50 rib_30_ini + 50 rib_50 → 50 IF1_inact + 50 IF2-GDP + 50 IF3_inact + 50 H+ + 50 Phosphate + rib_ini_b0118_50 | several | - | - | -
tl_term_b0118_1_rib_RF2_1 | RF2_mono + RF3_mono.GDP + Rrf_mono + rib_70_elo2_b0118_1_cplx ⇌ tl_term_b0118_1_rib_cplx2 | several | - | - | -
tl_term_b0118_1_rib_RF2_2 | GTP C10H12N5O14P3 + 2 H2O + tl_term_b0118_1_rib_cplx2 → EF-G.GDP + EF-Tu.GDP + RF2_mono_inact + RF3_mono.GDP_inact + Rrf_mono_inact + b0118 [aa] + b0118_mRNA_2 + GDP C10H12N5O11P2 + 3 H+ + 3 Phosphate + rib_70 + val3_tRNA | several | - | - | -
tl_term_b0118_25_rib1 | 25 RF1_mono + 25 RF3_mono.GDP + 25 Rrf_mono + rib_70_elo2_b0118_25_cplx ⇌ tl_term_b0118_25_rib_cplx | several | - | - | -
tl_term_b0118_25_rib2 | 25 GTP C10H12N5O14P3 + 50 H2O + tl_term_b0118_25_rib_cplx → 25 EF-G.GDP + 25 EF-Tu.GDP + 25 RF1_mono_inact + 25 RF3_mono.GDP_inact + 25 Rrf_mono_inact + 25 b0118 [aa] + b0118_mRNA_2 + 25 GDP C10H12N5O11P2 + 75 H+ + 75 Phosphate + 25 rib_70 + 25 val3_tRNA | several | - | - | -
tl_term_b0118_25_rib_RF2_1 | 25 RF2_mono + 25 RF3_mono.GDP + 25 Rrf_mono + rib_70_elo2_b0118_25_cplx ⇌ tl_term_b0118_25_rib_cplx2 | several | - | - | -
tl_term_b0118_25_rib_RF2_2 | 25 GTP C10H12N5O14P3 + 50 H2O + tl_term_b0118_25_rib_cplx2 → 25 EF-G.GDP + 25 EF-Tu.GDP + 25 RF2_mono_inact + 25 RF3_mono.GDP_inact + 25 Rrf_mono_inact + 25 b0118 [aa] + b0118_mRNA_2 + 25 GDP C10H12N5O11P2 + 75 H+ + 75 Phosphate + 25 rib_70 + 25 val3_tRNA | several | - | - | -
tl_term_b0118_50_rib1 | 50 RF1_mono + 50 RF3_mono.GDP + 50 Rrf_mono + rib_70_elo2_b0118_50_cplx ⇌ tl_term_b0118_50_rib_cplx | several | - | - | -
tl_term_b0118_50_rib2 | 50 GTP C10H12N5O14P3 + 100 H2O + tl_term_b0118_50_rib_cplx → 50 EF-G.GDP + 50 EF-Tu.GDP + 50 RF1_mono_inact + 50 RF3_mono.GDP_inact + 50 Rrf_mono_inact + 50 b0118 [aa] + b0118_mRNA_2 + 50 GDP C10H12N5O11P2 + 150 H+ + 150 Phosphate + 50 rib_70 + 50 val3_tRNA | several | - | - | -
tl_term_b0118_50_rib_RF2_1 | 50 RF2_mono + 50 RF3_mono.GDP + 50 Rrf_mono + rib_70_elo2_b0118_50_cplx ⇌ tl_term_b0118_50_rib_cplx2 | several | - | - | -
tl_term_b0118_50_rib_RF2_2 | 50 GTP C10H12N5O14P3 + 100 H2O + tl_term_b0118_50_rib_cplx2 → 50 EF-G.GDP + 50 EF-Tu.GDP + 50 RF2_mono_inact + 50 RF3_mono.GDP_inact + 50 Rrf_mono_inact + 50 b0118 [aa] + b0118_mRNA_2 + 50 GDP C10H12N5O11P2 + 150 H+ + 150 Phosphate + 50 rib_70 + 50 val3_tRNA | several | - | - | -
tl_term_b0126_12_rib1 | 12 RF1_mono + 12 RF3_mono.GDP + 12 Rrf_mono + rib_70_elo2_b0126_12_cplx ⇌ tl_term_b0126_12_rib_cplx | several | - | - | -
tl_term_b0126_12_rib2 | 12 GTP C10H12N5O14P3 + 24 H2O + tl_term_b0126_12_rib_cplx → 12 EF-G.GDP + 12 EF-Tu.GDP + 12 RF1_mono_inact + 12 RF3_mono.GDP_inact + 12 Rrf_mono_inact + 12 b0126 [aa] + b0126_mRNA_2 + 12 GDP C10H12N5O11P2 + 36 H+ + 12 lys1_tRNA + 36 Phosphate + 12 rib_70 | several | - | - | -
b0126_CONV2 | b0126_mRNA_2 → b0126_mRNA_1 | several | - | - | -
tl_ini_b0126_12_rib | b0126_mRNA_1 + 12 fmet_tRNA_met + 12 H2O + 12 rib_30_ini + 12 rib_50 → 12 IF1_inact + 12 IF2-GDP + 12 IF3_inact + 12 H+ + 12 Phosphate + rib_ini_b0126_12 | several | - | - | -
tl_ini_b0126_1_rib | b0126_mRNA_1 + fmet_tRNA_met + H2O + rib_30_ini + rib_50 → IF1_inact + IF2-GDP + IF3_inact + H+ + Phosphate + rib_ini_b0126_1 | several | - | - | -
tl_ini_b0126_6_rib | b0126_mRNA_1 + 6 fmet_tRNA_met + 6 H2O + 6 rib_30_ini + 6 rib_50 → 6 IF1_inact + 6 IF2-GDP + 6 IF3_inact + 6 H+ + 6 Phosphate + rib_ini_b0126_6 | several | - | - | -
tl_term_b0126_12_rib_RF2_1 | 12 RF2_mono + 12 RF3_mono.GDP + 12 Rrf_mono + rib_70_elo2_b0126_12_cplx ⇌ tl_term_b0126_12_rib_cplx2 | several | - | - | -
tl_term_b0126_12_rib_RF2_2 | 12 GTP C10H12N5O14P3 + 24 H2O + tl_term_b0126_12_rib_cplx2 → 12 EF-G.GDP + 12 EF-Tu.GDP + 12 RF2_mono_inact + 12 RF3_mono.GDP_inact + 12 Rrf_mono_inact + 12 b0126 [aa] + b0126_mRNA_2 + 12 GDP C10H12N5O11P2 + 36 H+ + 12 lys1_tRNA + 36 Phosphate + 12 rib_70 | several | - | - | -
tl_term_b0126_1_rib1 | RF1_mono + RF3_mono.GDP + Rrf_mono + rib_70_elo2_b0126_1_cplx ⇌ tl_term_b0126_1_rib_cplx | several | - | - | -
tl_term_b0126_1_rib2 | GTP C10H12N5O14P3 + 2 H2O + tl_term_b0126_1_rib_cplx → EF-G.GDP + EF-Tu.GDP + RF1_mono_inact + RF3_mono.GDP_inact + Rrf_mono_inact + b0126 [aa] + b0126_mRNA_2 + GDP C10H12N5O11P2 + 3 H+ + lys1_tRNA + 3 Phosphate + rib_70 | several | - | - | -
tl_term_b0126_1_rib_RF2_1 | RF2_mono + RF3_mono.GDP + Rrf_mono + rib_70_elo2_b0126_1_cplx ⇌ tl_term_b0126_1_rib_cplx2 | several | - | - | -
tl_term_b0126_1_rib_RF2_2 | GTP C10H12N5O14P3 + 2 H2O + tl_term_b0126_1_rib_cplx2 → EF-G.GDP + EF-Tu.GDP + RF2_mono_inact + RF3_mono.GDP_inact + Rrf_mono_inact + b0126 [aa] + b0126_mRNA_2 + GDP C10H12N5O11P2 + 3 H+ + lys1_tRNA + 3 Phosphate + rib_70 | several | - | - | -
tl_term_b0126_6_rib1 | 6 RF1_mono + 6 RF3_mono.GDP + 6 Rrf_mono + rib_70_elo2_b0126_6_cplx ⇌ tl_term_b0126_6_rib_cplx | several | - | - | -
tl_term_b0126_6_rib2 | 6 GTP C10H12N5O14P3 + 12 H2O + tl_term_b0126_6_rib_cplx → 6 EF-G.GDP + 6 EF-Tu.GDP + 6 RF1_mono_inact + 6 RF3_mono.GDP_inact + 6 Rrf_mono_inact + 6 b0126 [aa] + b0126_mRNA_2 + 6 GDP C10H12N5O11P2 + 18 H+ + 6 lys1_tRNA + 18 Phosphate + 6 rib_70 | several | - | - | -
tl_term_b0126_6_rib_RF2_1 | 6 RF2_mono + 6 RF3_mono.GDP + 6 Rrf_mono + rib_70_elo2_b0126_6_cplx ⇌ tl_term_b0126_6_rib_cplx2 | several | - | - | -
tl_term_b0126_6_rib_RF2_2 | 6 GTP C10H12N5O14P3 + 12 H2O + tl_term_b0126_6_rib_cplx2 → 6 EF-G.GDP + 6 EF-Tu.GDP + 6 RF2_mono_inact + 6 RF3_mono.GDP_inact + 6 Rrf_mono_inact + 6 b0126 [aa] + b0126_mRNA_2 + 6 GDP C10H12N5O11P2 + 18 H+ + 6 lys1_tRNA + 18 Phosphate + 6 rib_70 | several | - | - | -
tl_term_b0144_18_rib1 | 18 RF1_mono + 18 RF3_mono.GDP + 18 Rrf_mono + rib_70_elo2_b0144_18_cplx ⇌ tl_term_b0144_18_rib_cplx | several | - | - | -
tl_term_b0144_18_rib2 | 18 GTP C10H12N5O14P3 + 36 H2O + tl_term_b0144_18_rib_cplx → 18 EF-G.GDP + 18 EF-Tu.GDP + 18 RF1_mono_inact + 18 RF3_mono.GDP_inact + 18 Rrf_mono_inact + 18 b0144 [aa] + b0144_mRNA_2 + 18 cysT_tRNA + 18 GDP C10H12N5O11P2 + 54 H+ + 54 Phosphate + 18 rib_70 | several | - | - | -
b0144_CONV2 | b0144_mRNA_2 → b0144_mRNA_1 | several | - | - | -
tl_term_b0144_1_rib1 | RF1_mono + RF3_mono.GDP + Rrf_mono + rib_70_elo2_b0144_1_cplx ⇌ tl_term_b0144_1_rib_cplx | several | - | - | -
tl_term_b0144_1_rib2 | GTP C10H12N5O14P3 + 2 H2O + tl_term_b0144_1_rib_cplx → EF-G.GDP + EF-Tu.GDP + RF1_mono_inact + RF3_mono.GDP_inact + Rrf_mono_inact + b0144 [aa] + b0144_mRNA_2 + cysT_tRNA + GDP C10H12N5O11P2 + 3 H+ + 3 Phosphate + rib_70 | several | - | - | -
tl_term_b0144_9_rib1 | 9 RF1_mono + 9 RF3_mono.GDP + 9 Rrf_mono + rib_70_elo2_b0144_9_cplx ⇌ tl_term_b0144_9_rib_cplx | several | - | - | -
tl_term_b0144_9_rib2 | 9 GTP C10H12N5O14P3 + 18 H2O + tl_term_b0144_9_rib_cplx → 9 EF-G.GDP + 9 EF-Tu.GDP + 9 RF1_mono_inact + 9 RF3_mono.GDP_inact + 9 Rrf_mono_inact + 9 b0144 [aa] + b0144_mRNA_2 + 9 cysT_tRNA + 9 GDP C10H12N5O11P2 + 27 H+ + 27 Phosphate + 9 rib_70 | several | - | - | -
tl_term_b0166_16_rib1 | 16 RF1_mono + 16 RF3_mono.GDP + 16 Rrf_mono + rib_70_elo2_b0166_16_cplx ⇌ tl_term_b0166_16_rib_cplx | several | - | - | -
tl_term_b0166_16_rib2 | 16 GTP C10H12N5O14P3 + 32 H2O + tl_term_b0166_16_rib_cplx → 16 EF-G.GDP + 16 EF-Tu.GDP + 16 RF1_mono_inact + 16 RF3_mono.GDP_inact + 16 Rrf_mono_inact + 16 asp1_tRNA + 16 b0166 [aa] + b0166_mRNA_2 + 16 GDP C10H12N5O11P2 + 48 H+ + 48 Phosphate + 16 rib_70 | several | - | - | -
b0166_CONV2 | b0166_mRNA_2 → b0166_mRNA_1 | several | - | - | -
tl_term_b0166_16_rib_RF2_1 | 16 RF2_mono + 16 RF3_mono.GDP + 16 Rrf_mono + rib_70_elo2_b0166_16_cplx ⇌ tl_term_b0166_16_rib_cplx2 | several | - | - | -
tl_term_b0166_16_rib_RF2_2 | 16 GTP C10H12N5O14P3 + 32 H2O + tl_term_b0166_16_rib_cplx2 → 16 EF-G.GDP + 16 EF-Tu.GDP + 16 RF2_mono_inact + 16 RF3_mono.GDP_inact + 16 Rrf_mono_inact + 16 asp1_tRNA + 16 b0166 [aa] + b0166_mRNA_2 + 16 GDP C10H12N5O11P2 + 48 H+ + 48 Phosphate + 16 rib_70 | several | - | - | -
tl_term_b0166_1_rib1 | RF1_mono + RF3_mono.GDP + Rrf_mono + rib_70_elo2_b0166_1_cplx ⇌ tl_term_b0166_1_rib_cplx | several | - | - | -
tl_term_b0166_1_rib2 | GTP C10H12N5O14P3 + 2 H2O + tl_term_b0166_1_rib_cplx → EF-G.GDP + EF-Tu.GDP + RF1_mono_inact + RF3_mono.GDP_inact + Rrf_mono_inact + asp1_tRNA + b0166 [aa] + b0166_mRNA_2 + GDP C10H12N5O11P2 + 3 H+ + 3 Phosphate + rib_70 | several | - | - | -
tl_term_b0166_1_rib_RF2_1 | RF2_mono + RF3_mono.GDP + Rrf_mono + rib_70_elo2_b0166_1_cplx ⇌ tl_term_b0166_1_rib_cplx2 | several | - | - | -
tl_term_b0166_1_rib_RF2_2 | GTP C10H12N5O14P3 + 2 H2O + tl_term_b0166_1_rib_cplx2 → EF-G.GDP + EF-Tu.GDP + RF2_mono_inact + RF3_mono.GDP_inact + Rrf_mono_inact + asp1_tRNA + b0166 [aa] + b0166_mRNA_2 + GDP C10H12N5O11P2 + 3 H+ + 3 Phosphate + rib_70 | several | - | - | -
tl_term_b0166_8_rib1 | 8 RF1_mono + 8 RF3_mono.GDP + 8 Rrf_mono + rib_70_elo2_b0166_8_cplx ⇌ tl_term_b0166_8_rib_cplx | several | - | - | -
tl_term_b0166_8_rib2 | 8 GTP C10H12N5O14P3 + 16 H2O + tl_term_b0166_8_rib_cplx → 8 EF-G.GDP + 8 EF-Tu.GDP + 8 RF1_mono_inact + 8 RF3_mono.GDP_inact + 8 Rrf_mono_inact + 8 asp1_tRNA + 8 b0166 [aa] + b0166_mRNA_2 + 8 GDP C10H12N5O11P2 + 24 H+ + 24 Phosphate + 8 rib_70 | several | - | - | -
tl_term_b0166_8_rib_RF2_1 | 8 RF2_mono + 8 RF3_mono.GDP + 8 Rrf_mono + rib_70_elo2_b0166_8_cplx ⇌ tl_term_b0166_8_rib_cplx2 | several | - | - | -
tl_term_b0166_8_rib_RF2_2 | 8 GTP C10H12N5O14P3 + 16 H2O + tl_term_b0166_8_rib_cplx2 → 8 EF-G.GDP + 8 EF-Tu.GDP + 8 RF2_mono_inact + 8 RF3_mono.GDP_inact + 8 Rrf_mono_inact + 8 asp1_tRNA + 8 b0166 [aa] + b0166_mRNA_2 + 8 GDP C10H12N5O11P2 + 24 H+ + 24 Phosphate + 8 rib_70 | several | - | - | -
tl_term_b0167_1_rib1 | RF1_mono + RF3_mono.GDP + Rrf_mono + rib_70_elo2_b0167_1_cplx ⇌ tl_term_b0167_1_rib_cplx | several | - | - | -
tl_term_b0167_1_rib2 | GTP C10H12N5O14P3 + 2 H2O + tl_term_b0167_1_rib_cplx → EF-G.GDP + EF-Tu.GDP + RF1_mono_inact + RF3_mono.GDP_inact + Rrf_mono_inact + b0167 [aa] + b0167_mRNA_2 + GDP C10H12N5O11P2 + glyU_tRNA + 3 H+ + 3 Phosphate + rib_70 | several | - | - | -
b0167_CONV2 | b0167_mRNA_2 → b0167_mRNA_1 | several | - | - | -
tl_term_b0167_26_rib1 | 26 RF1_mono + 26 RF3_mono.GDP + 26 Rrf_mono + rib_70_elo2_b0167_26_cplx ⇌ tl_term_b0167_26_rib_cplx | several | - | - | -
tl_term_b0167_26_rib2 | 26 GTP C10H12N5O14P3 + 52 H2O + tl_term_b0167_26_rib_cplx → 26 EF-G.GDP + 26 EF-Tu.GDP + 26 RF1_mono_inact + 26 RF3_mono.GDP_inact + 26 Rrf_mono_inact + 26 b0167 [aa] + b0167_mRNA_2 + 26 GDP C10H12N5O11P2 + 26 glyU_tRNA + 78 H+ + 78 Phosphate + 26 rib_70 | several | - | - | -
tl_term_b0167_52_rib1 | 52 RF1_mono + 52 RF3_mono.GDP + 52 Rrf_mono + rib_70_elo2_b0167_52_cplx ⇌ tl_term_b0167_52_rib_cplx | several | - | - | -
tl_term_b0167_52_rib2 | 52 GTP C10H12N5O14P3 + 104 H2O + tl_term_b0167_52_rib_cplx → 52 EF-G.GDP + 52 EF-Tu.GDP + 52 RF1_mono_inact + 52 RF3_mono.GDP_inact + 52 Rrf_mono_inact + 52 b0167 [aa] + b0167_mRNA_2 + 52 GDP C10H12N5O11P2 + 52 glyU_tRNA + 156 H+ + 156 Phosphate + 52 rib_70 | several | - | - | -
tl_term_b0168_15_rib1 | 15 RF1_mono + 15 RF3_mono.GDP + 15 Rrf_mono + rib_70_elo2_b0168_15_cplx ⇌ tl_term_b0168_15_rib_cplx | several | - | - | -
tl_term_b0168_15_rib2 | 15 GTP C10H12N5O14P3 + 30 H2O + tl_term_b0168_15_rib_cplx → 15 EF-G.GDP + 15 EF-Tu.GDP + 15 RF1_mono_inact + 15 RF3_mono.GDP_inact + 15 Rrf_mono_inact + 15 b0168 [aa] + b0168_mRNA_2 + 15 GDP C10H12N5O11P2 + 15 glu1_tRNA + 45 H+ + 45 Phosphate + 15 rib_70 | several | - | - | -
b0168_CONV2 | b0168_mRNA_2 → b0168_mRNA_1 | several | - | - | -
tl_term_b0168_15_rib_RF2_1 | 15 RF2_mono + 15 RF3_mono.GDP + 15 Rrf_mono + rib_70_elo2_b0168_15_cplx ⇌ tl_term_b0168_15_rib_cplx2 | several | - | - | -
tl_term_b0168_15_rib_RF2_2 | 15 GTP C10H12N5O14P3 + 30 H2O + tl_term_b0168_15_rib_cplx2 → 15 EF-G.GDP + 15 EF-Tu.GDP + 15 RF2_mono_inact + 15 RF3_mono.GDP_inact + 15 Rrf_mono_inact + 15 b0168 [aa] + b0168_mRNA_2 + 15 GDP C10H12N5O11P2 + 15 glu1_tRNA + 45 H+ + 45 Phosphate + 15 rib_70 | several | - | - | -
tl_term_b0168_1_rib1 | RF1_mono + RF3_mono.GDP + Rrf_mono + rib_70_elo2_b0168_1_cplx ⇌ tl_term_b0168_1_rib_cplx | several | - | - | -
tl_term_b0168_1_rib2 | GTP C10H12N5O14P3 + 2 H2O + tl_term_b0168_1_rib_cplx → EF-G.GDP + EF-Tu.GDP + RF1_mono_inact + RF3_mono.GDP_inact + Rrf_mono_inact + b0168 [aa] + b0168_mRNA_2 + GDP C10H12N5O11P2 + glu1_tRNA + 3 H+ + 3 Phosphate + rib_70 | several | - | - | -
tl_term_b0168_1_rib_RF2_1 | RF2_mono + RF3_mono.GDP + Rrf_mono + rib_70_elo2_b0168_1_cplx ⇌ tl_term_b0168_1_rib_cplx2 | several | - | - | -
tl_term_b0168_1_rib_RF2_2 | GTP C10H12N5O14P3 + 2 H2O + tl_term_b0168_1_rib_cplx2 → EF-G.GDP + EF-Tu.GDP + RF2_mono_inact + RF3_mono.GDP_inact + Rrf_mono_inact + b0168 [aa] + b0168_mRNA_2 + GDP C10H12N5O11P2 + glu1_tRNA + 3 H+ + 3 Phosphate + rib_70 | several | - | - | -
tl_term_b0168_7_rib1 | 7 RF1_mono + 7 RF3_mono.GDP + 7 Rrf_mono + rib_70_elo2_b0168_7_cplx ⇌ tl_term_b0168_7_rib_cplx | several | - | - | -
tl_term_b0168_7_rib2 | 7 GTP C10H12N5O14P3 + 14 H2O + tl_term_b0168_7_rib_cplx → 7 EF-G.GDP + 7 EF-Tu.GDP + 7 RF1_mono_inact + 7 RF3_mono.GDP_inact + 7 Rrf_mono_inact + 7 b0168 [aa] + b0168_mRNA_2 + 7 GDP C10H12N5O11P2 + 7 glu1_tRNA + 21 H+ + 21 Phosphate + 7 rib_70 | several | - | - | -
tl_term_b0168_7_rib_RF2_1 | 7 RF2_mono + 7 RF3_mono.GDP + 7 Rrf_mono + rib_70_elo2_b0168_7_cplx ⇌ tl_term_b0168_7_rib_cplx2 | several | - | - | -
tl_term_b0168_7_rib_RF2_2 | 7 GTP C10H12N5O14P3 + 14 H2O + tl_term_b0168_7_rib_cplx2 → 7 EF-G.GDP + 7 EF-Tu.GDP + 7 RF2_mono_inact + 7 RF3_mono.GDP_inact + 7 Rrf_mono_inact + 7 b0168 [aa] + b0168_mRNA_2 + 7 GDP C10H12N5O11P2 + 7 glu1_tRNA + 21 H+ + 21 Phosphate + 7 rib_70 | several | - | - | -
tl_term_b0169_14_rib1 | 14 RF1_mono + 14 RF3_mono.GDP + 14 Rrf_mono + rib_70_elo2_b0169_14_cplx ⇌ tl_term_b0169_14_rib_cplx | several | - | - | -
tl_term_b0169_14_rib2 | 14 GTP C10H12N5O14P3 + 28 H2O + tl_term_b0169_14_rib_cplx → 14 EF-G.GDP + 14 EF-Tu.GDP + 14 RF1_mono_inact + 14 RF3_mono.GDP_inact + 14 Rrf_mono_inact + 14 b0169 [aa] + b0169_mRNA_2 + 14 GDP C10H12N5O11P2 + 14 glu1_tRNA + 42 H+ + 42 Phosphate + 14 rib_70 | several | - | - | -
b0169_CONV2 | b0169_mRNA_2 → b0169_mRNA_1 | several | - | - | -
tl_ini_b0169_14_rib | b0169_mRNA_1 + 14 fmet_tRNA_met + 14 H2O + 14 rib_30_ini + 14 rib_50 → 14 IF1_inact + 14 IF2-GDP + 14 IF3_inact + 14 H+ + 14 Phosphate + rib_ini_b0169_14 | several | - | - | -
tl_ini_b0169_1_rib | b0169_mRNA_1 + fmet_tRNA_met + H2O + rib_30_ini + rib_50 → IF1_inact + IF2-GDP + IF3_inact + H+ + Phosphate + rib_ini_b0169_1 | several | - | - | -
tl_ini_b0169_7_rib | b0169_mRNA_1 + 7 fmet_tRNA_met + 7 H2O + 7 rib_30_ini + 7 rib_50 → 7 IF1_inact + 7 IF2-GDP + 7 IF3_inact + 7 H+ + 7 Phosphate + rib_ini_b0169_7 | several | - | - | -
tl_term_b0169_14_rib_RF2_1 | 14 RF2_mono + 14 RF3_mono.GDP + 14 Rrf_mono + rib_70_elo2_b0169_14_cplx ⇌ tl_term_b0169_14_rib_cplx2 | several | - | - | -
tl_term_b0169_14_rib_RF2_2 | 14 GTP C10H12N5O14P3 + 28 H2O + tl_term_b0169_14_rib_cplx2 → 14 EF-G.GDP + 14 EF-Tu.GDP + 14 RF2_mono_inact + 14 RF3_mono.GDP_inact + 14 Rrf_mono_inact + 14 b0169 [aa] + b0169_mRNA_2 + 14 GDP C10H12N5O11P2 + 14 glu1_tRNA + 42 H+ + 42 Phosphate + 14 rib_70 | several | - | - | -
tl_term_b0169_1_rib1 | RF1_mono + RF3_mono.GDP + Rrf_mono + rib_70_elo2_b0169_1_cplx ⇌ tl_term_b0169_1_rib_cplx | several | - | - | -
tl_term_b0169_1_rib2 | GTP C10H12N5O14P3 + 2 H2O + tl_term_b0169_1_rib_cplx → EF-G.GDP + EF-Tu.GDP + RF1_mono_inact + RF3_mono.GDP_inact + Rrf_mono_inact + b0169 [aa] + b0169_mRNA_2 + GDP C10H12N5O11P2 + glu1_tRNA + 3 H+ + 3 Phosphate + rib_70 | several | - | - | -
tl_term_b0169_1_rib_RF2_1 | RF2_mono + RF3_mono.GDP + Rrf_mono + rib_70_elo2_b0169_1_cplx ⇌ tl_term_b0169_1_rib_cplx2 | several | - | - | -
tl_term_b0169_1_rib_RF2_2 | GTP C10H12N5O14P3 + 2 H2O + tl_term_b0169_1_rib_cplx2 → EF-G.GDP + EF-Tu.GDP + RF2_mono_inact + RF3_mono.GDP_inact + Rrf_mono_inact + b0169 [aa] + b0169_mRNA_2 + GDP C10H12N5O11P2 + glu1_tRNA + 3 H+ + 3 Phosphate + rib_70 | several | - | - | -
tl_term_b0169_7_rib1 | 7 RF1_mono + 7 RF3_mono.GDP + 7 Rrf_mono + rib_70_elo2_b0169_7_cplx ⇌ tl_term_b0169_7_rib_cplx | several | - | - | -